AGORA2 Streptococcus agalactiae FSL S3 337: genome-scale metabolic model of Streptococcus agalactiae FSL S3 337 (version 2.01)
AGORA2 reconstructs the metabolism of human-associated microbes: drafts from KBase/ModelSEED refined with the DEMETER pipeline (Heinken et al. 2023, PMID 36658342).

The model has 2187 reactions, 1970 metabolites and 880 genes. Metabolites by compartment: cytosol 1507, extracellular space 463.

Subsystems (reactions, genes):
- Exchange/demand reaction: 477, 125
- Transport, extracellular: 470, 127
- Drug metabolism: 174, 3
- Glycerophospholipid metabolism: 128, 40
- Fatty acid synthesis: 120, 9
- Nucleotide interconversion: 70, 50
- Cell wall biosynthesis: 60, 33
- Glycolysis/gluconeogenesis: 34, 45
- Folate metabolism: 28, 27
- Xenobiotics metabolism: 26, 22
- Methionine and cysteine metabolism: 24, 30
- Pyruvate metabolism: 23, 38
- Pyrimidine synthesis: 22, 21
- Ubiquinone and other terpenoid-quinone biosynthesis: 20, 2
- Pentose phosphate pathway: 19, 27
- Starch and sucrose metabolism: 19, 12
- Arginine and proline metabolism: 18, 25
- Pentose and glucuronate interconversions: 18, 23
- Aminosugar metabolism: 18, 23
- Peptide metabolism: 18, 2
- Fructose and mannose metabolism: 16, 25
- Glycine, serine, alanine, and threonine metabolism: 16, 18
- Flavonoid, isoflavonoid, and polyphenol metabolism: 16, 12
- Purine catabolism: 14, 17
- NAD metabolism: 14, 17
- Vitamin B2 metabolism: 13, 16
- Histidine metabolism: 13, 7
- Reactions with no subsystem: 13, 19
- Pyrimidine catabolism: 12, 13
- Valine, leucine, and isoleucine metabolism: 12, 6
- Fatty acid oxidation: 11, 11
- Purine synthesis: 11, 11
- Phenylalanine metabolism: 11, 15
- CoA synthesis: 10, 11
- Vitamin B12 metabolism: 10, 0
- Miscellaneous: 10, 17
- Thiamine metabolism: 10, 18
- Propanoate metabolism: 9, 17
- Alanine and aspartate metabolism: 8, 8
- Terpenoid backbone biosynthesis: 8, 6
- Galactose metabolism: 8, 9
- Beta-alanine metabolism: 7, 11
- Heme synthesis: 7, 1
- Squalene and cholesterol synthesis: 7, 14
- Vitamin B6 metabolism: 6, 6
- Tryptophan metabolism: 6, 6
- Inositol phosphate metabolism: 6, 5
- Lysine metabolism: 5, 4
- Butanoate metabolism: 5, 10
- Sulfur metabolism: 5, 11
- Glutamate metabolism: 5, 5
- Glutathione metabolism: 5, 6
- Urea cycle: 5, 5
- Glyoxylate and dicarboxylate metabolism: 5, 6
- Tyrosine metabolism: 4, 10
- Nucleotide sugar metabolism: 4, 9
- Cholesterol metabolism: 4, 3
- O-glycan degradation: 4, 1
- Vitamin A metabolism: 4, 7
- Tetrahydrobiopterin metabolism: 3, 3
- Bile acid metabolism: 3, 5
- Geraniol degradation: 3, 5
- Nucleotide salvage pathway: 3, 7
- Fatty acid biosynthesis: 3, 1
- Benzoate degradation: 2, 3
- Zeatin biosynthesis: 2, 2
- Toluene degradation: 2, 2
- Plant polysaccharide degradation: 2, 2
- N-glycan degradation: 2, 1
- Ascorbate and aldarate metabolism: 2, 4
- Biotin metabolism: 2, 5
- Atrazine degradation: 2, 2
- C5-branched dibasic acid metabolism: 2, 4
- tRNA Charging: 2, 1
- Lipopolysaccharide biosynthesis: 2, 3
- Histone phosphorylation: 2, 4
- Limonene and pinene degradation: 2, 2
- Unassigned: 2, 7
- Selenoamino acid metabolism: 2, 4
- ROS detoxification: 2, 2
- Taurine and hypotaurine metabolism: 2, 4
- Others: 2, 6
- Carbon fixation pathways in prokaryotes: 1, 1
- Steroid metabolism: 1, 1
- Sphingolipid metabolism: 1, 2
- Biosynthesis of siderophore group nonribosomal peptides: 1, 3
- Primary amine metabolism: 1, 5
- Citric acid cycle: 1, 2
- Cyanoamino acid metabolism: 1, 3
- Oxidative phosphorylation: 1, 2
- Lipoate metabolism: 1, 2
- CoA catabolism: 1, 1
- Bile acid synthesis: 1, 4